Cofactor and Prosthetic Group Biosynthesis in an organism or community that the file does not name
Subsystem of BbovisT2Bo (maureencarey/paradigm), a genome-scale metabolic model of an organism or community that the file does not name. It holds 62 reactions and 45 genes.
The model file names no subsystems; reactions are grouped by the subsystem or pathway that their identifiers have in BiGG, VMH, KEGG or MetaCyc, so a group may be only a fragment of its pathway.

- D-Erythrose 4-phosphate + H2O + Nicotinamide adenine dinucleotide -> 4-Phospho-D-erythronate + 2 H+ + Nicotinamide adenine dinucleotide - reduced in the cytoplasm. Erythrose 4-phosphate dehydrogenase (EC 1.2.1.72), encoded by BBOV_II002540-t26_1-p1. Rhea 12056, 12059; KEGG R01825; MetaNetX MNXR97842.
- ATP + L-Glutamate + TRNA (Glu) -> AMP + L-Glutamyl-tRNA(Glu) + Diphosphate in the cytoplasm. Glutamyl-tRNA synthetase (EC 6.1.1.17, 6.1.1.24), encoded by BBOV_III011840-t26_1-p1 or BBOV_IV010640-t26_1-p1. KEGG R05578; MetaNetX MNXR100295.
- Oxidized glutathione + H+ + Nicotinamide adenine dinucleotide phosphate - reduced -> 2 Reduced glutathione + Nicotinamide adenine dinucleotide phosphate in the cytoplasm. Glutathione oxidoreductase (EC 1.8.1.7), encoded by BBOV_I002190-t26_1-p1 or BBOV_II007360-t26_1-p1 or BBOV_II007430-t26_1-p1. Rhea 11742, 11740; KEGG R00115; MetaNetX MNXR100098.
- ATP + Lipoate -> Lipoyl-AMP + Diphosphate in the cytoplasm. Lipoate-ATP adenylate transferase (EC 6.3.1.20, 2.7.7.63), encoded by BBOV_I003930-t26_1-p1. Rhea 12916, 12915; KEGG R07770; MetaNetX MNXR101081.
- Lipoyl-AMP -> AMP + Lipoate (protein bound) in the cytoplasm. Lipoyl-adenylate protein ligase, encoded by BBOV_I003930-t26_1-p1. MetaNetX MNXR101080.
- ATP + H+ + MoaD Protein with carboxylate -> MoaD Protein with bound AMP + Diphosphate in the cytoplasm. Molybdopterin synthase sulfurylase, encoded by BBOV_IV001050-t26_1-p1. MetaNetX MNXR101736.
- IscS with bound sulfur + MoaD Protein with bound AMP + Nicotinamide adenine dinucleotide - reduced -> AMP + IscS sulfur acceptor protein + MoaD Protein with thiocarboxylate + Nicotinamide adenine dinucleotide in the cytoplasm. MoaD sulfuration (nadh, assumed), encoded by BBOV_I002660-t26_1-p1. MetaNetX MNXR101682.
- L-Cysteine + IscS sulfur acceptor protein -> L-Alanine + IscS with bound sulfur in the cytoplasm. ISC Cysteine desulfuration, encoded by BBOV_I002660-t26_1-p1. MetaNetX MNXR100790.
- L-Alanine + Pyridoxal 5'-phosphate -> Pyridoxamine 5'-phosphate + Pyruvate in the cytoplasm. Alanine transaminase, encoded by BBOV_IV005840-t26_1-p1. Rhea 30025, 30026; MetaNetX MNXR95699.
- Glyceraldehyde 3-phosphate + H+ + Pyruvate -> CO2 + 1-deoxy-D-xylulose 5-phosphate in the cytoplasm. 1-deoxy-D-xylulose 5-phosphate synthase (EC 2.2.1.7), encoded by BBOV_III002600-t26_1-p1. Rhea 12608, 12606; KEGG R05636; MetaNetX MNXR97831.
- 1-deoxy-D-xylulose 5-phosphate + H+ + Nicotinamide adenine dinucleotide phosphate - reduced -> 2-C-methyl-D-erythritol 4-phosphate + Nicotinamide adenine dinucleotide phosphate in the cytoplasm. 1-deoxy-D-xylulose reductoisomerase (EC 1.1.1.267), encoded by BBOV_III010740-t26_1-p1. Rhea 13720, 13717; KEGG R05688; MetaNetX MNXR97830.
- 2-C-methyl-D-erythritol 4-phosphate + CTP + H+ -> 4-(cytidine 5'-diphospho)-2-C-methyl-D-erythritol + Diphosphate in the cytoplasm. 2-C-methyl-D-erythritol 4-phosphate cytidylyltransferase (EC 2.7.7.60), encoded by BBOV_III003490-t26_1-p1. Rhea 13432, 13431; KEGG R05633; MetaNetX MNXR96807.
- 4-(cytidine 5'-diphospho)-2-C-methyl-D-erythritol + ATP -> 2-phospho-4-(cytidine 5'-diphospho)-2-C-methyl-D-erythritol + ADP + H+ in the cytoplasm. 4-(cytidine 5'-diphospho)-2-C-methyl-D-erythritol kinase (EC 2.7.1.148), no gene assigned. Rhea 18440, 18439; KEGG R05634; MetaNetX MNXR96558.
- 2-phospho-4-(cytidine 5'-diphospho)-2-C-methyl-D-erythritol -> 2-C-methyl-D-erythritol 2,4-cyclodiphosphate + CMP in the cytoplasm. 2-C-methyl-D-erythritol 2,4-cyclodiphosphate synthase (EC 4.6.1.12), encoded by BBOV_IV002810-t26_1-p1. Rhea 23867, 23864; KEGG R05637; MetaNetX MNXR101424.
- 2-C-methyl-D-erythritol 2,4-cyclodiphosphate + 2 Flavodoxin reduced + H+ -> 2 Flavodoxin semi oxidized + 1-hydroxy-2-methyl-2-(E)-butenyl 4-diphosphate + H2O in the cytoplasm. 2C-methyl-D-erythritol 2,4 cyclodiphosphate dehydratase, encoded by BBOV_II006930-t26_1-p1. MetaNetX MNXR101450.
- 1-hydroxy-2-methyl-2-(E)-butenyl 4-diphosphate + H+ + Nicotinamide adenine dinucleotide - reduced -> Dimethylallyl diphosphate + H2O + Nicotinamide adenine dinucleotide in the cytoplasm. 1-hydroxy-2-methyl-2-(E)-butenyl 4-diphosphate reductase (dmpp) (EC 1.17.1.2), encoded by BBOV_III001660-t26_1-p1. MetaNetX MNXR97524.
- Dimethylallyl diphosphate + Isopentenyl diphosphate -> Geranyl diphosphate + Diphosphate in the cytoplasm. Dimethylallyltranstransferase (EC 2.5.1.1), encoded by BBOV_I000120-t26_1-p1. Rhea 22411, 22410; KEGG R01658; MetaNetX MNXR97512.
- Geranyl diphosphate + Isopentenyl diphosphate -> Farnesyl diphosphate + Diphosphate in the cytoplasm. Geranyltranstransferase (EC 2.5.1.10), encoded by BBOV_I000120-t26_1-p1 or BBOV_IV002310-t26_1-p1. Rhea 19364, 19363; KEGG R02003; MetaNetX MNXR99634.
- Farnesyl diphosphate + 5 Isopentenyl diphosphate -> All-trans-Octaprenyl diphosphate + 5 Diphosphate in the cytoplasm. Octaprenyl pyrophosphate synthase (EC 2.5.1.90), encoded by BBOV_IV007310-t26_1-p1. Rhea 27800, 27801; KEGG R09248; MetaNetX MNXR102153.
- 4-Hydroxybenzoate + All-trans-Octaprenyl diphosphate -> 3-Octaprenyl-4-hydroxybenzoate + Diphosphate in the cytoplasm. Hydroxybenzoate octaprenyltransferase (EC 2.5.1.39), encoded by BBOV_III000400-t26_1-p1. Rhea 27782, 27783; KEGG R05615; MetaNetX MNXR100566.
- Farnesyl diphosphate + 8 Isopentenyl diphosphate -> 8 Diphosphate + Undecaprenyl diphosphate in the cytoplasm. Undecaprenyl diphosphate synthase (EC 2.5.1.31), encoded by BBOV_IV002310-t26_1-p1. MetaNetX MNXR105043.
- Farnesyl diphosphate + H2O + Protoheme C34H30FeN4O4 -> Heme O C49H56FeN4O5 + Diphosphate in the cytoplasm. Heme O synthase (EC 2.5.1.-), encoded by BBOV_II003260-t26_1-p1. Rhea 28072, 28070; KEGG R07411; MetaNetX MNXR100596.
- H2O + Heme O C49H56FeN4O5 -> 4 H+ + Heme A C49H55FeN4O6 in the cytoplasm. Heme A synthase (EC 1.3), no gene assigned. KEGG R07412; MetaNetX MNXR100591.
- 1-hydroxy-2-methyl-2-(E)-butenyl 4-diphosphate + H+ + Nicotinamide adenine dinucleotide - reduced -> H2O + Isopentenyl diphosphate + Nicotinamide adenine dinucleotide in the cytoplasm. 1-hydroxy-2-methyl-2-(E)-butenyl 4-diphosphate reductase (ipdp) (EC 1.17.1.2), encoded by BBOV_III001660-t26_1-p1. MetaNetX MNXR100874.
- 2-C-methyl-D-erythritol 2,4-cyclodiphosphate + Nicotinamide adenine dinucleotide - reduced -> 1-hydroxy-2-methyl-2-(E)-butenyl 4-diphosphate + H2O + Nicotinamide adenine dinucleotide in the cytoplasm. 2C-methyl-D-erythritol 2,4 cyclodiphosphate dehydratase, encoded by BBOV_II006930-t26_1-p1. MetaNetX MNXR101448.
- ATP + L-Cysteine + 1-deoxy-D-xylulose 5-phosphate + L-Tyrosine -> 4-Hydroxy-benzyl alcohol + 4-Methyl-5-(2-phosphoethyl)-thiazole + L-Alanine + AMP + CO2 + H2O + H+ + Diphosphate in the cytoplasm. Thiazole phosphate synthesis, encoded by (BBOV_I002290-t26_1-p1 and BBOV_IV003870-t26_1-p1) or BBOV_I002660-t26_1-p1 or BBOV_IV003870-t26_1-p1. MetaNetX MNXR104858.
- ATP + Dehydroglycine + 1-deoxy-D-xylulose 5-phosphate + H+ + IscS with bound sulfur + Nicotinamide adenine dinucleotide phosphate - reduced -> 4-Methyl-5-(2-phosphoethyl)-thiazole + AMP + CO2 + 2 H2O + IscS sulfur acceptor protein + Nicotinamide adenine dinucleotide phosphate + Diphosphate in the cytoplasm. Thiazole phosphate synthesis, encoded by BBOV_I002660-t26_1-p1 or BBOV_IV003870-t26_1-p1. MetaNetX MNXR104861.
- Flavin adenine dinucleotide reduced + 2 Fe2+ + 2 IscS with bound sulfur + IscU scaffold protein -> Flavin adenine dinucleotide oxidized + 6 H+ + 2 IscS sulfur acceptor protein + IscU with bound [2Fe-2S] cluster in the cytoplasm. ISC [2Fe-2S] Synthesis, encoded by (BBOV_I002660-t26_1-p1 and BBOV_IV004050-t26_1-p1) or BBOV_I002660-t26_1-p1 or BBOV_IV004050-t26_1-p1. MetaNetX MNXR100767.
- Flavin adenine dinucleotide reduced + 2 Fe2+ + 2 IscS with bound sulfur + IscU with bound [2Fe-2S] cluster -> Flavin adenine dinucleotide oxidized + 6 H+ + 2 IscS sulfur acceptor protein + IscU with two bound [2Fe-2S] clusters in the cytoplasm. ISC [2Fe-2S] Synthesis II, encoded by (BBOV_I002660-t26_1-p1 and BBOV_IV004050-t26_1-p1) or BBOV_I002660-t26_1-p1 or BBOV_IV004050-t26_1-p1. MetaNetX MNXR100768.
- Flavin adenine dinucleotide reduced + 2 H+ + IscU with two bound [2Fe-2S] clusters -> Flavin adenine dinucleotide oxidized + IscU with bound [4Fe-4S] cluster in the cytoplasm. ISC [4Fe-4S] Reduction, encoded by BBOV_IV004050-t26_1-p1. MetaNetX MNXR100770.
- 4 H+ + IscU with bound [4Fe-4S] cluster -> [4Fe-4S] iron-sulfur cluster + IscU scaffold protein in the cytoplasm. ISC [4Fe-4S] Transfer, encoded by (BBOV_III007290-t26_1-p1 and BBOV_IV004050-t26_1-p1) or BBOV_III007290-t26_1-p1 or BBOV_IV004050-t26_1-p1. MetaNetX MNXR100771.
- [2Fe-1S] desulfurated iron-sulfur cluster + IscS with bound sulfur + IscU scaffold protein -> 4 H+ + IscS sulfur acceptor protein + IscU with bound [2Fe-2S] cluster in the cytoplasm. ISC [2Fe-2S] regeneration, encoded by (BBOV_I002660-t26_1-p1 and BBOV_IV004050-t26_1-p1) or BBOV_I002660-t26_1-p1 or BBOV_IV004050-t26_1-p1. MetaNetX MNXR100766.
- 4 H+ + IscU with bound [2Fe-2S] cluster -> [2Fe-2S] iron-sulfur cluster + IscU scaffold protein in the cytoplasm. ISC [2Fe-2S] Transfer, encoded by (BBOV_III007290-t26_1-p1 and BBOV_IV004050-t26_1-p1) or BBOV_III007290-t26_1-p1 or BBOV_IV004050-t26_1-p1. MetaNetX MNXR100769.
- ATP + Nicotinamide adenine dinucleotide -> ADP + H+ + Nicotinamide adenine dinucleotide phosphate in the cytoplasm. NAD kinase (EC 2.7.1.23), encoded by BBOV_IV002800-t26_1-p1. Rhea 18631, 18632; KEGG R00104; MetaNetX MNXR101882.
- ATP + (R)-Pantothenate -> D-4'-Phosphopantothenate + ADP + H+ in the cytoplasm. Pantothenate kinase (EC 2.7.1.33), encoded by BBOV_II001350-t26_1-p1. Rhea 16376, 16374; KEGG R03018; MetaNetX MNXR103050.
- D-4'-Phosphopantothenate + CTP + L-Cysteine -> N-((R)-4-Phosphopantothenoyl)-L-cysteine + CMP + H+ + Diphosphate in the cytoplasm. Phosphopantothenate-cysteine ligase (EC 6.3.2.5), encoded by BBOV_III006270-t26_1-p1. Rhea 19398, 19400; KEGG R04231; MetaNetX MNXR103119.
- N-((R)-4-Phosphopantothenoyl)-L-cysteine + H+ -> CO2 + Pantetheine 4'-phosphate in the cytoplasm. Phosphopantothenoylcysteine decarboxylase (EC 4.1.1.36), encoded by BBOV_II006900-t26_1-p1. Rhea 16794, 16796; KEGG R03269; MetaNetX MNXR103098.
- 2 5-Amino-4-oxopentanoate -> 2 H2O + H+ + Porphobilinogen in the cytoplasm. Porphobilinogen synthase (EC 4.2.1.24), encoded by BBOV_II001120-t26_1-p1. Rhea 24066, 24065; KEGG R00036; MetaNetX MNXR103095.
- ATP + Riboflavin -> ADP + FMN + H+ in the cytoplasm. Riboflavin kinase (EC 2.7.1.26), encoded by BBOV_I003450-t26_1-p1. Rhea 14357, 14358; KEGG R00549; MetaNetX MNXR103429.
- FMN + H+ + Nicotinamide adenine dinucleotide phosphate - reduced -> Reduced FMN + Nicotinamide adenine dinucleotide phosphate in the cytoplasm. FMN reductase (EC 1.5.1.-, 1.5.1.39, 1.5.1.38), encoded by BBOV_I002330-t26_1-p1 or BBOV_IV009350-t26_1-p1. Rhea 21625, 50757; KEGG R05706; MetaNetX MNXR99597.
- 2-Octaprenyl-3-methyl-5-hydroxy-6-methoxy-1,4-benzoquinol + S-Adenosyl-L-methionine -> S-Adenosyl-L-homocysteine + H+ + Ubiquinol-8 in the cytoplasm. 3-Dimethylubiquinonol 3-methyltransferase (EC 2.1.1.64), encoded by BBOV_II007370-t26_1-p1 or BBOV_II007440-t26_1-p1. Rhea 28681, 28680; MetaNetX MNXR97527.
- ATP + Dephospho-CoA -> ADP + Coenzyme A + H+ in the cytoplasm. Dephospho-CoA kinase (EC 2.7.1.24), encoded by BBOV_IV009580-t26_1-p1. Rhea 18245, 18247; KEGG R00130; MetaNetX MNXR97762.
- H+ + Nicotinamide adenine dinucleotide phosphate - reduced + Riboflavin -> Nicotinamide adenine dinucleotide phosphate + Reduced riboflavin in the cytoplasm. Flavin reductase (EC 1.5.1.41, 1.5.1.30), encoded by BBOV_I002330-t26_1-p1 or BBOV_IV009350-t26_1-p1. Rhea 19379, 19378; KEGG R05707; MetaNetX MNXR99601.
- ATP + H+ + Octanoate (n-C8:0) -> AMP + Octanoate (protein bound) + Diphosphate in the cytoplasm. Octanoate non-lipoylated apo domain ligase, encoded by BBOV_I003930-t26_1-p1. MetaNetX MNXR102155.
- H+ + Nicotinamide adenine dinucleotide phosphate - reduced + 3-Oxo-glutaryl-[acyl-carrier protein] methyl ester -> 3-Hydroxyglutaryl-[acyl-carrier protein] methyl ester + Nicotinamide adenine dinucleotide phosphate in the cytoplasm. 3-Oxo-glutaryl-[ACP] methyl ester reductase, encoded by BBOV_III007020-t26_1-p1. MetaNetX MNXR102160.
- H+ + Nicotinamide adenine dinucleotide phosphate - reduced + 3-Oxo-pimeloyl-[acyl-carrier protein] methyl ester -> 3-Hydroxypimeloyl-[acyl-carrier protein] methyl ester + Nicotinamide adenine dinucleotide phosphate in the cytoplasm. 3-Oxo-pimeloyl-[ACP] methyl ester reductase, encoded by BBOV_III007020-t26_1-p1. MetaNetX MNXR102207.
- D-Alanine + Pyridoxal 5'-phosphate -> Pyridoxamine 5'-phosphate + Pyruvate in the cytoplasm. D-alanine transaminase, encoded by BBOV_IV005840-t26_1-p1. Rhea 28563, 28564; KEGG R01147; MetaNetX MNXR95697.
- 7,8-Dihydrofolate + H+ + Nicotinamide adenine dinucleotide phosphate - reduced -> Nicotinamide adenine dinucleotide phosphate + 5,6,7,8-Tetrahydrofolate in the cytoplasm. Dihydrofolate reductase (EC 1.5.1.3), encoded by BBOV_II000780-t26_1-p1. Rhea 15010, 15011; KEGG R00939; MetaNetX MNXR97401.
- Flavin adenine dinucleotide oxidized + H+ + Nicotinamide adenine dinucleotide phosphate - reduced -> Flavin adenine dinucleotide reduced + Nicotinamide adenine dinucleotide phosphate in the cytoplasm. FAD reductase (EC 1.5.1.45, 1.5.1.30), encoded by BBOV_I002330-t26_1-p1 or BBOV_IV009350-t26_1-p1. Rhea 30151, 30153; KEGG R09520; MetaNetX MNXR99216.
- ATP + L-Cysteine + L-Glutamate -> ADP + Gamma-L-Glutamyl-L-cysteine + H+ + Phosphate in the cytoplasm. Gamma-glutamylcysteine synthetase (EC 6.3.2.2), encoded by BBOV_I002580-t26_1-p1. Rhea 13286, 13287; KEGG R00894; MetaNetX MNXR100074.
- ATP + Gamma-L-Glutamyl-L-cysteine + Glycine -> ADP + Reduced glutathione + H+ + Phosphate in the cytoplasm. Glutathione synthetase (EC 6.3.2.3), encoded by BBOV_IV004820-t26_1-p1. Rhea 13559, 13557; KEGG R00497; MetaNetX MNXR100450.
- 2-Octaprenylphenol + 0.5 O2 -> 2-Octaprenyl-6-hydroxyphenol in the cytoplasm. 2-Octaprenylphenol hydroxylase, encoded by BBOV_III006120-t26_1-p1. MetaNetX MNXR102203.
- 2-Octaprenyl-6-hydroxyphenol + S-Adenosyl-L-methionine -> 2-Octaprenyl-6-methoxyphenol + S-Adenosyl-L-homocysteine + H+ in the cytoplasm. 2-octaprenyl-6-hydroxyphenol methylase (EC 2.1.1.222), encoded by BBOV_II007370-t26_1-p1 or BBOV_II007440-t26_1-p1. Rhea 27772, 27771; KEGG R04988; MetaNetX MNXR102170.
- 2-Demethylmenaquinol 8 + S-Adenosyl-L-methionine -> S-Adenosyl-L-homocysteine + H+ + Menaquinol 8 in the cytoplasm. S-adenosylmethione:2-demthylmenaquinole methyltransferase (menaquinone 8) (EC 2.1.1.163), encoded by BBOV_III009020-t26_1-p1. Rhea 30063, 30064; MetaNetX MNXR95819.
- 2-Amino-4-hydroxy-6-(erythro-1,2,3-trihydroxypropyl)dihydropteridine triphosphate + H2O -> Dihydroneopterin monophosphate + H+ + Diphosphate in the cytoplasm. Dihydroneopterin triphosphate pyrophosphatase (EC 3.6.1.67), encoded by BBOV_II005510-t26_1-p1. Rhea 25302, 25303; KEGG R04638; MetaNetX MNXR97680.
- Dihydroneopterin monophosphate + H2O -> Dihydroneopterin + Phosphate in the cytoplasm. Dihydroneopterin monophosphate dephosphorylase (EC 3.6.1.-), encoded by BBOV_I001930-t26_1-p1 or BBOV_II005510-t26_1-p1. KEGG R04621; MetaNetX MNXR97679.
- 2-Octaprenyl-6-methoxy-1,4-benzoquinol + S-Adenosyl-L-methionine -> 2-Octaprenyl-3-methyl-6-methoxy- 1,4-benzoquinol + S-Adenosyl-L-homocysteine + H+ in the cytoplasm. 2-Octaprenyl-6-methoxy-benzoquinol methylase (EC 2.1.1.201), encoded by BBOV_III009020-t26_1-p1. MetaNetX MNXR102178.
- 2-Demethylmenaquinone 8 + S-Adenosyl-L-methionine -> S-Adenosyl-L-homocysteine + H+ + Menaquinone 8 in the cytoplasm. S-adenosylmethione:2-demethylmenaquinone methyltransferase, encoded by BBOV_III009020-t26_1-p1. MetaNetX MNXR95823.
- ATP + Flavin adenine dinucleotide reduced + 2 Fe2+ + H2O + SufBCD with bound [2Fe-2S] cluster + 2 SufSE with bound sulfur -> ADP + Flavin adenine dinucleotide oxidized + 7 H+ + Phosphate + SufBCD with two bound [2Fe-2S] clusters + 2 SufSE sulfur acceptor complex in the cytoplasm. SUF [2Fe-2S] Synthesis II, encoded by BBOV_IV003350-t26_1-p1. MetaNetX MNXR104151.
- L-Cysteine + SufSE sulfur acceptor complex -> L-Alanine + SufSE with bound sulfur in the cytoplasm. SUF Cysteine desulfuration, encoded by BBOV_IV003350-t26_1-p1. MetaNetX MNXR104298.
- [2Fe-1S] desulfurated iron-sulfur cluster + ATP + H2O + SufBCD scaffold complex + SufSE with bound sulfur -> ADP + 5 H+ + Phosphate + SufBCD with bound [2Fe-2S] cluster + SufSE sulfur acceptor complex in the cytoplasm. SUF [2Fe-2S] regeneration, encoded by BBOV_IV003350-t26_1-p1. MetaNetX MNXR104149.
- ATP + Flavin adenine dinucleotide reduced + 2 Fe2+ + H2O + SufBCD scaffold complex + 2 SufSE with bound sulfur -> ADP + Flavin adenine dinucleotide oxidized + 7 H+ + Phosphate + SufBCD with bound [2Fe-2S] cluster + 2 SufSE sulfur acceptor complex in the cytoplasm. SUF [2Fe-2S] Synthesis, encoded by BBOV_IV003350-t26_1-p1. MetaNetX MNXR104150.